Path2Models BMID000000141535: Galactose metabolism
Organism: Sulfolobus islandicus (strain M.14.25 / Kamchatka #1)
6 reactions and 7 genes.
The model assigns no subsystems; reactions are grouped by the KEGG pathway of their KEGG reaction, so a group may be only a fragment of its pathway. Arrows are two-way because the pipeline did not curate directions.

1. alpha-D-Glucose 1-phosphate 1,6-phosphomutase (MNXR34277_i), EC 5.4.2.10, 5.4.2.2, 5.4.2.5, 5.4.2.6, 5.4.2.8
   alpha-D-glucose 6-phosphate(2-) <-> alpha-D-glucose 1-phosphate(2-)  (intracellular)
   Genes: glmM [M1425_1927] or MetaCyc_GI7C_2000_MONOMER

2. UTP:alpha-D-glucose-1-phosphate uridylyltransferase (MNXR37123_i), EC 2.7.7.9
   H(+) + diphosphate(3-) + UDP-D-glucose(2-) <-> H(+) + UTP (3-) + alpha-D-glucose 1-phosphate(2-)  (intracellular)
   Genes: M1425_RS03170 [M1425_0645]

3. sucrose glucohydrolase (MNXR55928_i), EC 3.2.1.10, 3.2.1.20, 3.2.1.26, 3.2.1.48
   sucrose + H2O <-> beta-D-fructofuranose + D-glucopyranose  (intracellular)
   Genes: malA [M1425_2307]

4. UDP-glucose 4-epimerase (MNXR55998_i), EC 5.1.3.2
   UDP-D-glucose(2-) <-> UDP-alpha-D-galactose  (intracellular)
   Genes: M1425_RS09880 [M1425_1974]

5. D-Galactonate hydro-lyase (MNXR2500_i), EC 4.2.1.6
   D-galactonate <-> 2-dehydro-3-deoxy-D-galactonate + H2O  (intracellular)
   Genes: M1425_RS13260 [M1425_2649]

6. N-acetyl-D-galactosamine 6-phosphate amidohydrolase (MNXR59797_i), EC 3.5.1.25
   H2O + N-acetyl-D-galactosamine 6-phosphate <-> acetate + D-galactosamine 6-phosphate  (intracellular)
   Genes: MetaCyc_GI7C_2744_MONOMER